One subsystem of AGORA2 Escherichia coli P0299483 2, a genome-scale metabolic model of Escherichia coli P0299483 2, version 2.01: 3 reactions and 7 genes.

1. Superoxide Dismutase, EC 1.15.1.1
   2 proton + 2 superoxide → Hydrogen peroxide + O2  (cytosol)
   Genes: ECP02994832_RS01695 or ECP02994832_RS13420 or ECP02994832_RS13465

2. hydrogen peroxide reductase (thioredoxin), EC 1.11.1.7
   Hydrogen peroxide + Reduced thioredoxin → 2 Water + Oxidized thioredoxin  (cytosol)
   Genes: ECP02994832_RS0123385 or ECP02994832_RS02325

3. Hydrogen-Peroxide:Hydrogen-Peroxide Oxidoreductase Ec:1.11.1.6
   2 Hydrogen peroxide → 2 Water + O2  (cytosol)
   Genes: ECP02994832_RS13050 or ECP02994832_RS01515

Subsystem: ROS detoxification